One subsystem of Lactobacillus fermentum strain NCDC 400 (Tjmoutinho/Lactobacillus), a genome-scale metabolic model of Limosilactobacillus fermentum: 7 reactions and 5 genes.
The model file names no subsystems; reactions are grouped by the subsystem or pathway that their identifiers have in BiGG, VMH, KEGG or MetaCyc, so a group may be only a fragment of its pathway.

reaction | equation | compartment | EC | gene rule | PMID
UDP-N-acetylmuramoyl-L-alanyl-D-glutamate:L-lysine gamma-ligase (ADP-forming) | ATP + L-Lysine + UDP-N-acetylmuramoyl-L-alanyl-D-glutamate <=> ADP + Phosphate + H+ + UDP-N-acetylmuramoyl-L-alanyl-D-glutamyl-L-lysine | cytosol | 6.3.2.7 | 1613_._168_._peg_._652 | -
Undecaprenyl-diphosphate phosphohydrolase | H2O + Bactoprenyl diphosphate => Phosphate + 2 H+ + Undecaprenylphosphate | cytosol | 3.6.1.27 | 1613_._168_._peg_._1326 | -
UDPMurAc(oyl-L-Ala-D-gamma-Glu-L-Lys-D-Ala-D-Ala):undecaprenyl-phosphate phospho-N-acetylmuramoyl-pentapeptide-transferase | Undecaprenylphosphate + UDPMurAc(oyl-L-Ala-D-gamma-Glu-L-Lys-D-Ala-D-Ala) <=> UMP + MurAc(oyl-L-Ala-D-gamma-Glu-L-Lys-D-Ala-D-Ala)-diphospho- undecaprenol | cytosol | 2.7.8.13 | 1613_._168_._peg_._247 | -
UDP-N-acetylmuramoyl-L-alanyl-gamma-D-glutamyl-meso-2,6-diaminopimeloyl-D-alanyl-D-alanine:undecaprenyl-phosphate phospho-N-acetylmuramoyl-pentapeptide-transferase | Undecaprenylphosphate + UDP-N-acetylmuramoyl-L-alanyl-D-glutamyl-6-carboxy-L-lysyl-D-alanyl- D-alanine <=> UMP + Undecaprenyl-diphospho-N-acetylmuramoyl-L-alanyl-D-glutamyl-meso-2-6-diaminopimeloyl-D-alanyl-D-alanine | cytosol | 2.7.8.13 | 1613_._168_._peg_._247 | -
UDP-N-acetyl-D-glucosamine:undecaprenyl-diphospho-N-acetylmuramoyl-L-alanyl-gamma-D-glutamyl-meso-2,6-diaminopimeloyl-D-alanyl-D-alanine 4-beta-N-acetylglucosaminlytransferase | UDP-N-acetylglucosamine + Undecaprenyl-diphospho-N-acetylmuramoyl-L-alanyl-D-glutamyl-meso-2-6-diaminopimeloyl-D-alanyl-D-alanine <=> UDP + Undecaprenyl-diphospho-N-acetylmuramoyl--N-acetylglucosamine-L-ala-D-glu-meso-2-6-diaminopimeloyl-D-ala-D-ala | cytosol | 2.4.1.227 | 1613_._168_._peg_._249 | -
UDP-N-acetyl-D-glucosamine:N-acetyl-alpha-D-muramyl(oyl-L-Ala-gamma-D-Glu-L-Lys-D-Ala-D-Ala)-diphosphoundecaprenol 4-beta-N-acetylglucosaminlytransferase | UDP-N-acetylglucosamine + MurAc(oyl-L-Ala-D-gamma-Glu-L-Lys-D-Ala-D-Ala)-diphospho- undecaprenol <=> UDP + Undecaprenyl-diphospho-N-acetylmuramoyl-(N-acetylglucosamine)-L-alanyl-gamma-D-glutamyl-L-lysyl-D-alanyl-D-alanine | cytosol | 2.4.1.227 | 1613_._168_._peg_._249 | -
Undecaprenyl-diphospho-N-acetylmuramoyl-(N-acetylglucosamine)-L-alanyl-gamma-D-glutamyl-L-lysyl-D-alanyl-D-alanine:ammonia ligase (ADP-forming) | ATP + NH3 + Undecaprenyl-diphospho-N-acetylmuramoyl-(N-acetylglucosamine)-L-alanyl-gamma-D-glutamyl-L-lysyl-D-alanyl-D-alanine => ADP + Phosphate + H+ + Undecaprenyl-diphospho-N-acetylmuramoyl-(N-acetylglucosamine)-L-alanyl-D-isoglutaminyl-L-lysyl-D-alanyl-D-alanine | cytosol | 6.3.5.- | 1613_._168_._peg_._645 | -

Subsystem: Peptidoglycan biosynthesis